SRR9206512.asm1 (Gibbons-Lab/2021_microbiome_course_data): Glycine and Serine Metabolism
Organism: an organism or community that the file does not name
15 reactions and 21 genes.
The model file names no subsystems; reactions are grouped by the subsystem or pathway that their identifiers have in BiGG, VMH, KEGG or MetaCyc, so a group may be only a fragment of its pathway.

- (S)-2-Hydroxyglutarate + NAD+ <-> 2-Oxoglutarate + H+ + NADH in the cytosol. (S)-alpha-hydroxyglutarate dehydrogenase (EC 1.1.1.272, 1.1.1.399), encoded by k141_113_70.
- NADP+ + D-Serine <-> 2-Aminomalonate semialdehyde + H+ + NADPH in the cytosol. D-serine dehydrogenase, encoded by k141_161_9.
- NADP+ + L-Serine <-> 2-Aminomalonate semialdehyde + H+ + NADPH in the cytosol. L-serine dehydrogenase (EC 1.1.1.276), encoded by k141_161_9.
- ATP + (R)-Glycerate -> D-Glycerate 2-phosphate + ADP + H+ in the cytosol. Glycerate kinase (EC 2.7.1.165, 2.7.1.31), encoded by k141_194_151.
- L-Aspartate 4-semialdehyde + H+ + NADH -> L-Homoserine + NAD+ in the cytosol. Homoserine dehydrogenase  NADH   irreversible (EC 1.1.1.3), encoded by k141_187_42.
- 3-Phospho-D-glycerate + NAD+ -> 3-Phosphohydroxypyruvate + H+ + NADH in the cytosol. Phosphoglycerate dehydrogenase (EC 1.1.1.95), encoded by k141_113_70 or k141_220_70 or k141_56_77 or k141_92_266 or (k141_113_70 and k141_220_70).
- 3-Phosphohydroxypyruvate + L-Glutamate -> 2-Oxoglutarate + O-Phospho-L-serine in the cytosol. Phosphoserine transaminase (EC 2.6.1.52), encoded by k141_116_44 or k141_56_76.
- H2O + O-Phospho-L-serine -> Phosphate + L-Serine in the cytosol. Phosphoserine phosphatase (L-serine) (EC 3.1.3.3), encoded by k141_183_44 or (k141_183_44 and k141_89_30).
- L-Serine + 5,6,7,8-Tetrahydrofolate <-> Glycine + H2O + 5,10-Methylenetetrahydrofolate in the cytosol. Glycine hydroxymethyltransferase, reversible (EC 2.1.2.1), encoded by k141_30_10.
- Acetyl-CoA + Glycine <-> L-2-Amino-3-oxobutanoate + CoA in the cytosol. Glycine C-acetyltransferase (EC 2.3.1.29, 2.3.1.37), encoded by k141_110_15.
- L-Serine -> Ammonium + Pyruvate in the cytosol. L-serine deaminase (EC 4.3.1.15, 4.3.1.17, 4.3.1.19), encoded by k141_117_22 or k141_166_34.
- H2O + O-Phospho-L-serine -> Phosphate + L-Serine in the periplasm. Phospho-L-serine phosphatase (periplasmic) (EC 3.1.3.3), encoded by k141_112_12.
- H2O + O2 + Sarcosine -> Formaldehyde + Glycine + Hydrogen peroxide in the cytosol. Sarcosine oxidase (EC 1.5.3.1), encoded by k141_91_43.
- D-Serine -> Ammonium + Pyruvate in the cytosol. D-serine deaminase (EC 4.3.1.18), encoded by k141_117_22.
- NAD+ + L-Threonine -> L-2-Amino-3-oxobutanoate + H+ + NADH in the cytosol. L-threonine dehydrogenase (EC 1.1.1.103), encoded by k141_110_14 or k141_113_13 or k141_130_31 or k141_91_47.

Genes: k141_113_70, k141_161_9, k141_30_10, k141_110_15, k141_194_151, k141_187_42, k141_220_70, k141_56_77, k141_92_266, k141_116_44, k141_56_76, k141_183_44, k141_89_30, k141_112_12, k141_91_43, k141_117_22, k141_166_34, k141_110_14, k141_113_13, k141_130_31, k141_91_47